A KEGG organism pathway
Organism: Caulobacter sp. FWC26 (Prokaryotes > Bacteria > Alphaproteobacteria > Caulobacter)
The steps and any description are KEGG's general ones. This genome's genes are matched to them by orthology.
Only part of this genome's gene assignments is listed here.

Reactions:
  D-Glucose 1-phosphate => dTDP-glucose. dTTP + D-Glucose 1-phosphate <=> Diphosphate + dTDP-glucose (R02328, EC 2.7.7.24). Catalysed by glucose-1-phosphate thymidylyltransferase: rfbA (CSW63_09010).
  dTDP-glucose => dTDP-4-oxo-6-deoxy-D-glucose. dTDP-glucose <=> dTDP-4-oxo-6-deoxy-D-glucose + H2O (R06513, EC 4.2.1.46). Catalysed by dTDP-glucose 4,6-dehydratase: rfbB (CSW63_22510).

The pathway described above: Acarbose and validamycin biosynthesis - Caulobacter sp. FWC26
KEGG pathway cauf00525
Class: Metabolism > Biosynthesis of other secondary metabolites
